halo_keggmodel_50 (Halo-GEM): Glyoxylate and dicarboxylate metabolism
Organism: an organism that the file does not name
32 reactions and 58 genes.

- 2 Hydrogen peroxide <=> 2 H2O + Oxygen in the system. hydrogen-peroxide:hydrogen-peroxide oxidoreductase (EC 1.11.1.6, 1.11.1.21), encoded by TD01GL001045. Included by getKEGGModelFromOrganism (using HMMs)
- 2 L-Glutamate + 2 Oxidized ferredoxin <=> 2-Oxoglutarate + L-Glutamine + 2 H+ + 2 Reduced ferredoxin in the system. L-glutamate:ferredoxin oxidoreductase (transaminating) (EC 1.4.7.1), encoded by TD01GL000729. Included by getKEGGModelFromOrganism (using HMMs)
- ATP + CoA + Acetate <=> Diphosphate + AMP + Acetyl-CoA in the system. Acetate:CoA ligase (AMP-forming) (EC 6.2.1.1), encoded by TD01GL001302. Included by getKEGGModelFromOrganism (using HMMs)
- 2 Acetyl-CoA <=> CoA + Acetoacetyl-CoA in the system. Acetyl-CoA:acetyl-CoA C-acetyltransferase (EC 2.3.1.9), encoded by TD01GL000367 or TD01GL001300 or TD01GL001318 or TD01GL000275. Included by getKEGGModelFromOrganism (using HMMs)
- NADP+ + (R)-3-Hydroxybutanoyl-CoA <=> NADPH + H+ + Acetoacetyl-CoA in the system. (R)-3-Hydroxybutanoyl-CoA:NADP+ oxidoreductase (EC 1.1.1.36), encoded by TD01GL000448 or TD01GL002267 or TD01GL002055. Included by getKEGGModelFromOrganism (using HMMs)
- CoA + Citrate <=> H2O + Acetyl-CoA + Oxaloacetate in the system. acetyl-CoA:oxaloacetate C-acetyltransferase (thioester-hydrolysing) (EC 2.3.3.1, 2.3.3.3, 2.3.3.16), encoded by TD01GL001053. Included by getKEGGModelFromOrganism (using HMMs)
- CoA + (S)-Malate <=> H2O + Acetyl-CoA + Glyoxylate in the system. acetyl-CoA:glyoxylate C-acetyltransferase (thioester-hydrolysing, carboxymethyl-forming); (EC 2.3.3.9), encoded by TD01GL003666. Included by getKEGGModelFromOrganism (using HMMs)
- 2 Glyoxylate <=> CO2 + 2-Hydroxy-3-oxopropanoate in the system. glyoxylate carboxy-lyase (dimerizing; tartronate-semialdehyde-forming) (EC 4.1.1.47), encoded by TD01GL001375. Included by getKEGGModelFromOrganism (using HMMs)
- Hydroxypyruvate <=> 2-Hydroxy-3-oxopropanoate in the system. hydroxypyruvate aldose-ketose-isomerase (EC 5.3.1.22), encoded by TD01GL001376 or TD01GL003416. Included by getKEGGModelFromOrganism (using HMMs)
- NAD+ + D-Glycerate <=> NADH + H+ + 2-Hydroxy-3-oxopropanoate in the system. (R)-Glycerate:NAD+ oxidoreductase (EC 1.1.1.60), encoded by TD01GL001052 or TD01GL001377. Included by getKEGGModelFromOrganism (using HMMs)
- NADP+ + D-Glycerate <=> NADPH + H+ + 2-Hydroxy-3-oxopropanoate in the system. (R)-Glycerate:NADP+ oxidoreductase (EC 1.1.1.60), encoded by TD01GL001052 or TD01GL001377. Included by getKEGGModelFromOrganism (using HMMs)
- NADP+ + Glycolate <=> NADPH + Glyoxylate + H+ in the system. glycolate:NADP+ oxidoreductase (EC 1.1.1.79), encoded by TD01GL002976 or TD01GL001618. Included by getKEGGModelFromOrganism (using HMMs)
- 4-Hydroxy-2-oxoglutarate <=> Pyruvate + Glyoxylate in the system. 4-hydroxy-2-oxoglutarate glyoxylate-lyase (pyruvate-forming) (EC 4.1.3.16, 4.1.3.42), encoded by TD01GL001439. Included by getKEGGModelFromOrganism (using HMMs)
- Oxygen + Glycolate <=> Hydrogen peroxide + Glyoxylate in the system. glycolate:oxygen 2-oxidoreductase (EC 1.1.3.15), encoded by TD01GL003030 or TD01GL000685 or TD01GL001238 or TD01GL001229 or TD01GL003507 or TD01GL003031 or TD01GL003032. Included by getKEGGModelFromOrganism (using HMMs)
- Isocitrate <=> Succinate + Glyoxylate in the system. isocitrate glyoxylate-lyase (succinate-forming) (EC 4.1.3.1), encoded by TD01GL001099. Included by getKEGGModelFromOrganism (using HMMs)
- Succinyl-CoA + Mesaconate <=> Succinate + 2-Methylfumaryl-CoA in the system. succinyl-CoA:mesaconate CoA-transferase (EC 2.8.3.-), encoded by TD01GL000714. Included by getKEGGModelFromOrganism (using HMMs)
- NAD+ + Glycolate <=> NADH + Glyoxylate + H+ in the system. Glycolate:NAD+ oxidoreductase (EC 1.1.1.26, 1.1.1.29), encoded by TD01GL001884. Included by getKEGGModelFromOrganism (using HMMs)
- NAD+ + (S)-Malate <=> NADH + Oxaloacetate + H+ in the system. (S)-malate:NAD+ oxidoreductase (EC 1.1.1.37, 1.1.1.299), encoded by TD01GL002551. Included by getKEGGModelFromOrganism (using HMMs)
- H2O + 10-Formyltetrahydrofolate <=> Formate + Tetrahydrofolate in the system. 10-Formyltetrahydrofolate amidohydrolase (EC 3.5.1.10), encoded by TD01GL001675 or TD01GL000566 or TD01GL000428. Included by getKEGGModelFromOrganism (using HMMs)
- NAD+ + Formate <=> NADH + CO2 + H+ in the system. formate:NAD+ oxidoreductase (EC 1.17.1.9), encoded by TD01GL000420 or TD01GL003330 or TD01GL003328 or TD01GL000419. Included by getKEGGModelFromOrganism (using HMMs)
- H2O + L-Formylkynurenine <=> Formate + L-Kynurenine in the system. N-Formyl-L-kynurenine amidohydrolase (EC 3.5.1.9), encoded by TD01GL000446. Included by getKEGGModelFromOrganism (using HMMs)
- H2O + Glycine + 5,10-Methylenetetrahydrofolate <=> L-Serine + Tetrahydrofolate in the system. 5,10-Methylenetetrahydrofolate:glycine hydroxymethyltransferase (EC 2.1.2.1), encoded by TD01GL002593 or TD01GL000423. Included by getKEGGModelFromOrganism (using HMMs)
- NAD+ + Glycine + Tetrahydrofolate <=> NADH + CO2 + Ammonia + H+ + 5,10-Methylenetetrahydrofolate in the system. glycine synthase; (EC 1.4.4.2, 1.8.1.4, 2.1.2.10), encoded by TD01GL001918 or TD01GL001060 or TD01GL000554 or TD01GL001915 or TD01GL001917. Included by getKEGGModelFromOrganism (using HMMs)
- ATP + CoA + (S)-Malate <=> ADP + Orthophosphate + L-Malyl-CoA in the system. (S)-malate:CoA ligase (ADP-forming) (EC 6.2.1.9), encoded by TD01GL001062 or TD01GL001061. Included by getKEGGModelFromOrganism (using HMMs)
- Citrate <=> H2O + cis-Aconitate in the system. citrate hydro-lyase (cis-aconitate-forming) (EC 4.2.1.3), encoded by TD01GL003213 or TD01GL001250 or TD01GL001686. Included by getKEGGModelFromOrganism (using HMMs)
- Isocitrate <=> H2O + cis-Aconitate in the system. isocitrate hydro-lyase (cis-aconitate-forming) (EC 4.2.1.3), encoded by TD01GL003213 or TD01GL001250 or TD01GL001686. Included by getKEGGModelFromOrganism (using HMMs)
- NAD+ + D-Glycerate <=> NADH + H+ + Hydroxypyruvate in the system. D-Glycerate:NAD+ 2-oxidoreductase (EC 1.1.1.26, 1.1.1.29, 1.1.1.81), encoded by TD01GL001884 or TD01GL002976 or TD01GL001618. Included by getKEGGModelFromOrganism (using HMMs)
- NADP+ + D-Glycerate <=> NADPH + H+ + Hydroxypyruvate in the system. D-Glycerate:NADP+ 2-oxidoreductase (EC 1.1.1.79, 1.1.1.81), encoded by TD01GL002976 or TD01GL001618. Included by getKEGGModelFromOrganism (using HMMs)
- ATP + Propanoyl-CoA + HCO3- <=> ADP + Orthophosphate + (S)-Methylmalonyl-CoA in the system. propanoyl-CoA:carbon-dioxide ligase (ADP-forming) (EC 6.4.1.3), encoded by TD01GL002205 or TD01GL002043 or TD01GL002203. Included by getKEGGModelFromOrganism (using HMMs)
- NAD+ + meso-Tartaric acid <=> NADH + H+ + 2-Hydroxy-3-oxosuccinate in the system. meso-tartaric acid:NAD+ oxidoreductase (EC 1.1.1.93), encoded by TD01GL002947 or TD01GL002676. Included by getKEGGModelFromOrganism (using HMMs)
- NAD+ + (R,R)-Tartaric acid <=> NADH + H+ + 2-Hydroxy-3-oxosuccinate in the system. tartrate dehydrogenase (EC 1.1.1.93), encoded by TD01GL002947 or TD01GL002676. Included by getKEGGModelFromOrganism (using HMMs)
- ATP + D-Glycerate <=> ADP + 2-Phospho-D-glycerate in the system. ATP:(R)-glycerate 2-phosphotransferase (EC 2.7.1.165), encoded by TD01GL003158 or TD01GL001378. Included by getKEGGModelFromOrganism (using HMMs)